# Metabolic pathways - Arthrobacter woluwensis (part 3 of 4)
KEGG pathway aww01100
Organism: Arthrobacter woluwensis (Prokaryotes > Bacteria > Actinomycetota > Arthrobacter)
Genes are placed on KEGG's reference pathway by orthology. The organism may not use every step.
Only part of this genome's gene assignments is listed here.

Further reactions:
D-Xylulose <=> D-Xylulose 5-phosphate. ATP + D-Xylulose <=> ADP + D-Xylulose 5-phosphate (R01639, EC 2.7.1.17). Catalysed by xylulokinase: xylB (G8758_12840).
2,3,4,5-Tetrahydrodipicolinate <=> N-Succinyl-2-L-amino-6-oxoheptanedioate. Succinyl-CoA + 2,3,4,5-Tetrahydrodipicolinate + H2O <=> CoA + N-Succinyl-2-L-amino-6-oxoheptanedioate (R04365, EC 2.3.1.117). Catalysed by 2,3,4,5-tetrahydropyridine-2,6-dicarboxylate N-succinyltransferase: dapD (G8758_09140).
N-Succinyl-LL-2,6-diaminoheptanedioate <=> LL-2,6-Diaminoheptanedioate. N-Succinyl-LL-2,6-diaminoheptanedioate + H2O <=> Succinate + LL-2,6-Diaminoheptanedioate (R02734, EC 3.5.1.18). Catalysed by succinyl-diaminopimelate desuccinylase: G8758_09135.
trans-Cinnamate <=> cis-3-(3-Carboxyethenyl)-3,5-cyclohexadiene-1,2-diol. trans-Cinnamate + Oxygen + NADH + H+ <=> cis-3-(3-Carboxyethenyl)-3,5-cyclohexadiene-1,2-diol + NAD+ (R06783, EC 1.14.12.19). Catalysed by 3-phenylpropionate/trans-cinnamate dioxygenase ferredoxin component: G8758_04490.
Phenylacetic acid <=> Phenylacetyl-CoA. ATP + Phenylacetic acid + CoA <=> AMP + Diphosphate + Phenylacetyl-CoA (R02539, EC 6.2.1.30). Catalysed by phenylacetate-CoA ligase: paaF (G8758_01495).
Phenylacetyl-CoA <=> 2-(1,2-Epoxy-1,2-dihydrophenyl)acetyl-CoA. Phenylacetyl-CoA + Oxygen + NADPH + H+ <=> 2-(1,2-Epoxy-1,2-dihydrophenyl)acetyl-CoA + H2O + NADP+ (R09838, EC 1.14.13.149). Catalysed by ring-1,2-phenylacetyl-CoA epoxidase subunit PaaA: paaA (G8758_01515); ring-1,2-phenylacetyl-CoA epoxidase subunit PaaC: paaC (G8758_01525).
2-Oxepin-2(3H)-ylideneacetyl-CoA <=> 3-Oxo-5,6-dehydrosuberyl-CoA semialdehyde. 2-Oxepin-2(3H)-ylideneacetyl-CoA + H2O <=> 3-Oxo-5,6-dehydrosuberyl-CoA semialdehyde (R09836, EC 3.3.2.12). Catalysed by oxepin-CoA hydrolase / 3-oxo-5,6-dehydrosuberyl-CoA semialdehyde dehydrogenase: paaZ (G8758_01510).
3-Oxo-5,6-dehydrosuberyl-CoA semialdehyde <=> 3-Oxo-5,6-dehydrosuberyl-CoA. 3-Oxo-5,6-dehydrosuberyl-CoA semialdehyde + NADP+ + H2O <=> 3-Oxo-5,6-dehydrosuberyl-CoA + NADPH + H+ (R09820, EC 1.2.1.91). Catalysed by oxepin-CoA hydrolase / 3-oxo-5,6-dehydrosuberyl-CoA semialdehyde dehydrogenase: paaZ.
5-Carboxy-2-pentenoyl-CoA <=> (3S)-3-Hydroxyadipyl-CoA. 5-Carboxy-2-pentenoyl-CoA + H2O <=> (3S)-3-Hydroxyadipyl-CoA (R06942, EC 4.2.1.17). Catalysed by enoyl-CoA hydratase: G8758_15755.
3-Oxoadipyl-CoA <=> Succinyl-CoA. Succinyl-CoA + Acetyl-CoA <=> CoA + 3-Oxoadipyl-CoA (R00829, EC 2.3.1.16). Catalysed by acetyl-CoA acyltransferase: G8758_05730.
Coproporphyrinogen III <=> Coproporphyrin III. Coproporphyrinogen III + 3 Oxygen <=> Coproporphyrin III + 3 Hydrogen peroxide (R04178, EC 1.3.3.15). Catalysed by protoporphyrinogen/coproporphyrinogen III oxidase: hemG.
3-Hydroxy-L-kynurenine <=> 3-Hydroxyanthranilate. 3-Hydroxy-L-kynurenine + H2O <=> 3-Hydroxyanthranilate + L-Alanine (R02668, EC 3.7.1.3). Catalysed by kynureninase: kynU (G8758_14000).
Deamino-NAD+ <=> NAD+. ATP + Deamino-NAD+ + Ammonia <=> AMP + Diphosphate + NAD+ (R00189, EC 6.3.1.5). Catalysed by NAD+ synthase: nadE (G8758_15765).
2-Methylcitrate <=> (Z)-But-2-ene-1,2,3-tricarboxylate. 2-Methylcitrate <=> (Z)-But-2-ene-1,2,3-tricarboxylate + H2O (R04424, EC 4.2.1.79). Catalysed by 2-methylcitrate dehydratase: G8758_03235.
(Z)-But-2-ene-1,2,3-tricarboxylate <=> (2S,3R)-3-Hydroxybutane-1,2,3-tricarboxylate. (2S,3R)-3-Hydroxybutane-1,2,3-tricarboxylate <=> (Z)-But-2-ene-1,2,3-tricarboxylate + H2O (R04425, EC 4.2.1.99). Catalysed by aconitate hydratase A / 2-methylisocitrate dehydratase: acnA.
(2S,3R)-3-Hydroxybutane-1,2,3-tricarboxylate <=> Succinate. (2S,3R)-3-Hydroxybutane-1,2,3-tricarboxylate <=> Pyruvate + Succinate (R00409, EC 4.1.3.30). Catalysed by isocitrate/methylisocitrate lyase: aceA; methylisocitrate lyase: prpB (G8758_03230).
4-Methyl-2-oxopentanoate + Thiamin diphosphate <=> 3-Methyl-1-hydroxybutyl-ThPP + CO2 (R07601, EC 1.2.4.4). Catalysed by 2-oxoisovalerate dehydrogenase E1 component subunit alpha: pdhA (G8758_02470), pdhA (G8758_03365), pdhA (G8758_13460); 2-oxoisovalerate dehydrogenase E1 component subunit beta: G8758_02475, G8758_13455.
3-Methyl-1-hydroxybutyl-ThPP + Enzyme N6-(lipoyl)lysine <=> [Dihydrolipoyllysine-residue (2-methylpropanoyl)transferase] S-(3-methylbutanoyl)dihydrolipoyllysine + Thiamin diphosphate (R07602, EC 1.2.4.4). Catalysed by 2-oxoisovalerate dehydrogenase E1 component subunit alpha: pdhA; 2-oxoisovalerate dehydrogenase E1 component subunit beta: G8758_02475, G8758_13455.
[Dihydrolipoyllysine-residue (2-methylpropanoyl)transferase] S-(3-methylbutanoyl)dihydrolipoyllysine <=> 3-Methylbutanoyl-CoA + Enzyme N6-(dihydrolipoyl)lysine. 3-Methylbutanoyl-CoA + Enzyme N6-(dihydrolipoyl)lysine <=> CoA + [Dihydrolipoyllysine-residue (2-methylpropanoyl)transferase] S-(3-methylbutanoyl)dihydrolipoyllysine (R04097, EC 2.3.1.168). Catalysed by 2-oxoisovalerate dehydrogenase E2 component (dihydrolipoyl transacylase): G8758_02480.
Enzyme N6-(dihydrolipoyl)lysine <=> Enzyme N6-(lipoyl)lysine. Enzyme N6-(dihydrolipoyl)lysine + NAD+ <=> Enzyme N6-(lipoyl)lysine + NADH + H+ (R07618, EC 1.8.1.4). Catalysed by dihydrolipoyl dehydrogenase: lpdA.
3-Methylcrotonyl-CoA <=> 3-Methylglutaconyl-CoA. ATP + 3-Methylcrotonyl-CoA + HCO3- <=> ADP + Orthophosphate + 3-Methylglutaconyl-CoA (R04138, EC 6.4.1.4). Catalysed by 3-methylcrotonyl-CoA carboxylase alpha subunit: G8758_02495.
N-Acetyl-L-citrulline <=> L-Citrulline. N-Acetyl-L-citrulline + H2O <=> Acetate + L-Citrulline (R09107, EC 3.5.1.16). Catalysed by acetylornithine deacetylase: G8758_14995.
Indoleglycerol phosphate <=> Indole. Indoleglycerol phosphate <=> Indole + D-Glyceraldehyde 3-phosphate (R02340, EC 4.2.1.20). Catalysed by tryptophan synthase alpha chain: G8758_05520; tryptophan synthase beta chain: trpB.
3-Methyl-2-oxobutanoic acid <=> 2-Dehydropantoate. 5,10-Methylenetetrahydrofolate + 3-Methyl-2-oxobutanoic acid + H2O <=> Tetrahydrofolate + 2-Dehydropantoate (R01226, EC 2.1.2.11). Catalysed by 3-methyl-2-oxobutanoate hydroxymethyltransferase: panB (G8758_03870).
3-Dehydroquinate <=> 3-Dehydroshikimate. 3-Dehydroquinate <=> 3-Dehydroshikimate + H2O (R03084, EC 4.2.1.10). Catalysed by 3-dehydroquinate dehydratase II: aroQ (G8758_11450).
Shikimate 3-phosphate <=> 5-O-(1-Carboxyvinyl)-3-phosphoshikimate. Phosphoenolpyruvate + Shikimate 3-phosphate <=> Orthophosphate + 5-O-(1-Carboxyvinyl)-3-phosphoshikimate (R03460, EC 2.5.1.19). Catalysed by 3-phosphoshikimate 1-carboxyvinyltransferase: aroA (G8758_08395).
5-O-(1-Carboxyvinyl)-3-phosphoshikimate <=> Chorismate. 5-O-(1-Carboxyvinyl)-3-phosphoshikimate <=> Chorismate + Orthophosphate (R01714, EC 4.2.3.5). Catalysed by chorismate synthase: aroC (G8758_04680).
Acetyl phosphate <=> Acetyl-CoA. Acetyl-CoA + Orthophosphate <=> CoA + Acetyl phosphate (R00230, EC 2.3.1.8). Catalysed by phosphate acetyltransferase: pta (G8758_12380).
Acetate <=> Acetyl-CoA. ATP + Acetate + CoA <=> AMP + Diphosphate + Acetyl-CoA (R00235, EC 6.2.1.1). Catalysed by acetyl-CoA synthetase: acs (G8758_11400).
D-Glucose 1-phosphate <=> UDP-glucose. UTP + D-Glucose 1-phosphate <=> Diphosphate + UDP-glucose (R00289, EC 2.7.7.9). Catalysed by UTP--glucose-1-phosphate uridylyltransferase: galU (G8758_09520).
Adenosine <=> Inosine. Adenosine + H2O <=> Inosine + Ammonia (R01560, EC 3.5.4.4). Catalysed by adenosine deaminase: G8758_01080.
Thiamin monophosphate <=> Thiamine. Thiamin monophosphate + H2O <=> Thiamine + Orthophosphate (R02135, EC 3.1.3.100). Catalysed by ribosome biogenesis GTPase / thiamine phosphate phosphatase: rsgA (G8758_06745), rsgA (G8758_08400).
Orotidine 5'-phosphate <=> UMP. Orotidine 5'-phosphate <=> UMP + CO2 (R00965, EC 4.1.1.23). Catalysed by orotidine-5'-phosphate decarboxylase: pyrF (G8758_04745).
L-Histidine <=> Urocanate. L-Histidine <=> Urocanate + Ammonia (R01168, EC 4.3.1.3). Catalysed by histidine ammonia-lyase: hutH (G8758_15370).
N-Formimino-L-glutamate <=> L-Glutamate. N-Formimino-L-glutamate + H2O <=> L-Glutamate + Formamide (R02285, EC 3.5.3.8). Catalysed by formiminoglutamase: hutG (G8758_15390).
D-Glucose 1-phosphate <=> ADP-glucose. ATP + D-Glucose 1-phosphate <=> Diphosphate + ADP-glucose (R00948, EC 2.7.7.27). Catalysed by glucose-1-phosphate adenylyltransferase: glgC (G8758_05920).
Starch <=> Maltodextrin. Starch + n H2O <=> (n+1) Maltodextrin (R11261, EC 3.2.1.68). Catalysed by isoamylase: glgX (G8758_09795), glgX (G8758_16815).
L-Tyrosine <=> 3-(4-Hydroxyphenyl)pyruvate. L-Tyrosine + 2-Oxoglutarate <=> 3-(4-Hydroxyphenyl)pyruvate + L-Glutamate (R00734, EC 2.6.1.9). Catalysed by histidinol-phosphate aminotransferase: G8758_02805.
4-Fumarylacetoacetate <=> Acetoacetate + Fumarate. Acetoacetate + Fumarate <=> 4-Fumarylacetoacetate + H2O (R01364, EC 3.7.1.2). Catalysed by fumarylacetoacetase: fahA (G8758_11680).
Iminoaspartate <=> Quinolinate. Quinolinate + 2 H2O + Orthophosphate <=> Iminoaspartate + Glycerone phosphate (R04292, EC 2.5.1.72). Catalysed by quinolinate synthase: nadA (G8758_07930).
L-Aspartate <=> beta-Alanine. L-Aspartate <=> beta-Alanine + CO2 (R00489, EC 4.1.1.15). Catalysed by glutamate decarboxylase: G8758_11510.
3-Oxopropanoate <=> Acetyl-CoA. 3-Oxopropanoate + CoA + NAD+ <=> Acetyl-CoA + CO2 + NADH + H+ (R00705, EC 1.2.1.18, 1.2.1.27). Catalysed by malonate-semialdehyde dehydrogenase (acetylating) / methylmalonate-semialdehyde dehydrogenase: G8758_14555.
3-Oxopropanoate <=> Acetyl-CoA. 3-Oxopropanoate + CoA + NADP+ <=> Acetyl-CoA + CO2 + NADPH + H+ (R00706, EC 1.2.1.18). Catalysed by malonate-semialdehyde dehydrogenase (acetylating) / methylmalonate-semialdehyde dehydrogenase: G8758_14555.
2-Hydroxy-5-carboxymethylmuconate semialdehyde <=> 5-Carboxymethyl-2-hydroxymuconate. 2-Hydroxy-5-carboxymethylmuconate semialdehyde + NAD+ + H2O <=> 5-Carboxymethyl-2-hydroxymuconate + NADH + H+ (R04418, EC 1.2.1.60). Catalysed by 5-carboxymethyl-2-hydroxymuconic-semialdehyde dehydrogenase: hpaE (G8758_09275).
(GalNAc)2 (GlcA)1 (S)1 <=> DWA-2. G13043 + H2O <=> DWA-2 + N-Acetylgalactosamine (R07824, EC 3.2.1.35). Catalysed by hyaluronoglucosaminidase: G8758_14915.
GTP <=> (8S)-3',8-Cyclo-7,8-dihydroguanosine 5'-triphosphate. GTP + S-Adenosyl-L-methionine + Reduced acceptor <=> (8S)-3',8-Cyclo-7,8-dihydroguanosine 5'-triphosphate + 5'-Deoxyadenosine + L-Methionine + Acceptor (R09394, EC 4.1.99.22). Catalysed by GTP 3',8-cyclase: moaA (G8758_02675).
(8S)-3',8-Cyclo-7,8-dihydroguanosine 5'-triphosphate <=> Precursor Z. (8S)-3',8-Cyclo-7,8-dihydroguanosine 5'-triphosphate + H2O <=> Precursor Z + Diphosphate (R11372, EC 4.6.1.17). Catalysed by cyclic pyranopterin monophosphate synthase: moaC (G8758_02690).
Sarcosine <=> Glycine. Sarcosine + H2O + Oxygen <=> Glycine + Formaldehyde + Hydrogen peroxide (R00610, EC 1.5.3.1). Catalysed by sarcosine oxidase: solA (G8758_11415); sarcosine oxidase, subunit alpha: G8758_07175; sarcosine oxidase, subunit gamma: G8758_07170.
Sarcosine <=> Glycine. Sarcosine + Tetrahydrofolate + Oxygen <=> Glycine + 5,10-Methylenetetrahydrofolate + Hydrogen peroxide (R12967, EC 1.5.3.24). Catalysed by sarcosine oxidase, subunit alpha: G8758_07175; sarcosine oxidase, subunit gamma: G8758_07170.
L-Glutamate + L-Cysteine <=> gamma-L-Glutamyl-L-cysteine. ATP + L-Glutamate + L-Cysteine <=> ADP + Orthophosphate + gamma-L-Glutamyl-L-cysteine (R00894, EC 6.3.2.2). Catalysed by glutamate---cysteine ligase / carboxylate-amine ligase: G8758_09705.
GDP-mannose <=> GDP-4-dehydro-6-deoxy-D-mannose. GDP-mannose <=> GDP-4-dehydro-6-deoxy-D-mannose + H2O (R00888, EC 4.2.1.47). Catalysed by GDPmannose 4,6-dehydratase: gmd (G8758_01680).
UDP <=> UTP. ATP + UDP <=> ADP + UTP (R00156, EC 2.7.4.6). Catalysed by nucleoside-diphosphate kinase: ndk.
CTP <=> CDP. ATP + CDP <=> ADP + CTP (R00570, EC 2.7.4.6). Catalysed by nucleoside-diphosphate kinase: ndk.
L-Glutamate <=> L-Glutamyl 5-phosphate. ATP + L-Glutamate <=> ADP + L-Glutamyl 5-phosphate (R00239, EC 2.7.2.11). Catalysed by glutamate 5-kinase: G8758_06655.
Sulfate <=> Adenylyl sulfate. ATP + Sulfate <=> Diphosphate + Adenylyl sulfate (R00529, EC 2.7.7.4). Catalysed by sulfate adenylyltransferase subunit 2: cysD (G8758_10810).
alpha-D-Galactose 1-phosphate + UDP-glucose <=> UDP-alpha-D-galactose + D-Glucose 1-phosphate. UDP-glucose + alpha-D-Galactose 1-phosphate <=> D-Glucose 1-phosphate + UDP-alpha-D-galactose (R00955, EC 2.7.7.12). Catalysed by UDPglucose--hexose-1-phosphate uridylyltransferase: galT (G8758_01165).
2-Oxo-2,3-dihydrofuran-5-acetate <=> 3-Oxoadipate. 2-Oxo-2,3-dihydrofuran-5-acetate + H2O <=> 3-Oxoadipate (R02991, EC 3.1.1.24). Catalysed by 3-oxoadipate enol-lactonase / 4-carboxymuconolactone decarboxylase: G8758_12060.
Prephenate <=> Phenylpyruvate. Prephenate <=> Phenylpyruvate + H2O + CO2 (R01373, EC 4.2.1.51). Catalysed by prephenate dehydratase: pheA (G8758_14175).
Phenylpyruvate <=> L-Phenylalanine. L-Phenylalanine + 2-Oxoglutarate <=> Phenylpyruvate + L-Glutamate (R00694, EC 2.6.1.9). Catalysed by histidinol-phosphate aminotransferase: G8758_02805.
L-Arogenate <=> L-Phenylalanine. L-Arogenate <=> L-Phenylalanine + H2O + CO2 (R00691, EC 4.2.1.51). Catalysed by prephenate dehydratase: pheA.
Choline <=> Betaine aldehyde. Choline + Acceptor <=> Betaine aldehyde + Reduced acceptor (R01025, EC 1.1.99.1). Catalysed by choline dehydrogenase: betA (G8758_07225).
Starch <=> D-Glucose 1-phosphate. Starch + Orthophosphate <=> Amylose + D-Glucose 1-phosphate (R02111, EC 2.4.1.1). Catalysed by glycogen phosphorylase: G8758_16830.
D-Ribose 5-phosphate + D-Glyceraldehyde 3-phosphate + L-Glutamine <=> Pyridoxal phosphate. D-Ribose 5-phosphate + D-Glyceraldehyde 3-phosphate + L-Glutamine <=> Pyridoxal phosphate + L-Glutamate + 3 H2O + Orthophosphate (R10089, EC 4.3.3.6). Catalysed by pyridoxal 5'-phosphate synthase pdxS subunit: pdxS (G8758_04540); pyridoxal 5'-phosphate synthase pdxT subunit: pdxT (G8758_04565).
2-Oxoadipate <=> Glutaryl-CoA. 2-Oxoadipate + CoA + NAD+ <=> Glutaryl-CoA + CO2 + NADH + H+ (R01933, EC 1.2.1.-). Catalysed by dihydrolipoyl dehydrogenase: lpdA.
Octanoic acid <=> [Lipoyl-carrier protein E2]-N6-octanoyl-L-lysine. ATP + Octanoic acid + Lipoyl-carrier protein E2 <=> [Lipoyl-carrier protein E2]-N6-octanoyl-L-lysine + AMP + Diphosphate (R12429, EC 6.3.1.20). Catalysed by lipoate---protein ligase: G8758_05940.
Retinol <=> Retinal. Retinol + NAD+ <=> Retinal + NADH + H+ (R02124, EC 1.1.1.1). Catalysed by S-(hydroxymethyl)glutathione dehydrogenase / alcohol dehydrogenase: G8758_13305.
3-Oxopropanoate <=> beta-Alanine. beta-Alanine + 2-Oxoglutarate <=> 3-Oxopropanoate + L-Glutamate (R00908, EC 2.6.1.19, 2.6.1.55). Catalysed by 4-aminobutyrate aminotransferase / (S)-3-amino-2-methylpropionate transaminase / 5-aminovalerate transaminase: gabT; taurine---2-oxoglutarate transaminase: G8758_14560.
Propanoyl-CoA <=> Propanoyl phosphate. Propanoyl-CoA + Orthophosphate <=> Propanoyl phosphate + CoA (R00921, EC 2.3.1.8). Catalysed by phosphate acetyltransferase: pta.
Propanoyl-CoA <=> 2-Methylacetoacetyl-CoA. Propanoyl-CoA + Acetyl-CoA <=> CoA + 2-Methylacetoacetyl-CoA (R00927, EC 2.3.1.16). Catalysed by acetyl-CoA acyltransferase: G8758_05730.
Propanoyl-CoA <=> Enzyme N6-(S-propyldihydrolipoyl)lysine. Propanoyl-CoA + Enzyme N6-(dihydrolipoyl)lysine <=> CoA + Enzyme N6-(S-propyldihydrolipoyl)lysine (R10998, EC 2.3.1.168). Catalysed by 2-oxoisovalerate dehydrogenase E2 component (dihydrolipoyl transacylase): G8758_02480.
Fumarate <=> L-Aspartate. L-Aspartate <=> Fumarate + Ammonia (R00490, EC 4.3.1.1). Catalysed by aspartate ammonia-lyase: G8758_01250.
L-Glutamate <=> L-Glutamine. L-Glutamine + H2O <=> L-Glutamate + Ammonia (R00256, EC 3.5.1.2, 6.3.5.5). Catalysed by carbamoyl-phosphate synthase large subunit: carB; carbamoyl-phosphate synthase small subunit: carA; phosphoribosylformylglycinamidine synthase subunit PurQ / glutaminase: purQ.
L-Glutamate <=> D-Glutamate (R00260, EC 5.1.1.3). Catalysed by glutamate racemase: G8758_12280.
2-Oxoglutarate <=> L-Glutamate. 2 L-Glutamate + NADP+ <=> L-Glutamine + 2-Oxoglutarate + NADPH + H+ (R00114, EC 1.4.1.13). Catalysed by glutamate synthase (NADPH) large chain: gltB.
2-Oxoglutarate <=> L-Glutamate. L-Glutamate + NAD+ + H2O <=> 2-Oxoglutarate + Ammonia + NADH + H+ (R00243, EC 1.4.1.2). Catalysed by glutamate dehydrogenase: G8758_08640.
Glyoxylate <=> 2-Hydroxy-3-oxopropanoate. 2 Glyoxylate <=> 2-Hydroxy-3-oxopropanoate + CO2 (R00013, EC 4.1.1.47). Catalysed by tartronate-semialdehyde synthase: gcl (G8758_11915).
Hydroxypyruvate <=> 2-Hydroxy-3-oxopropanoate (R01394, EC 5.3.1.22). Catalysed by hydroxypyruvate isomerase: G8758_11905.
L-Threonine <=> L-2-Amino-3-oxobutanoic acid. L-Threonine + NAD+ <=> L-2-Amino-3-oxobutanoic acid + NADH + H+ (R01465, EC 1.1.1.103). Catalysed by threonine 3-dehydrogenase: tdh (G8758_02030).
Acetate <=> Acetyl adenylate. ATP + Acetate <=> Diphosphate + Acetyl adenylate (R00316, EC 6.2.1.1). Catalysed by acetyl-CoA synthetase: acs.
Acetyl adenylate <=> Acetyl-CoA. Acetyl adenylate + CoA <=> AMP + Acetyl-CoA (R00236, EC 6.2.1.1). Catalysed by acetyl-CoA synthetase: acs.
Acetaldehyde <=> Acetate. Acetaldehyde + NADP+ + H2O <=> Acetate + NADPH + H+ (R00711, EC 1.2.1.-). Catalysed by aldehyde dehydrogenase: G8758_11945.
Acetyl phosphate <=> Acetate. Acetyl phosphate + H2O <=> Acetate + Orthophosphate (R00317, EC 3.6.1.7). Catalysed by acylphosphatase: G8758_14900.
Pyruvate <=> Acetyl-CoA. Pyruvate + CoA + NAD+ <=> Acetyl-CoA + CO2 + NADH + H+ (R00209, EC 1.2.1.104). Catalysed by pyruvate dehydrogenase E1 component: aceE (G8758_07335), aceE (G8758_11585); dihydrolipoyl dehydrogenase: lpdA; pyruvate dehydrogenase E2 component (dihydrolipoyllysine-residue acetyltransferase): sucB (G8758_04075).
Pyruvate <=> Mercaptopyruvate. Mercaptopyruvate + Thioredoxin <=> Hydrogen sulfide + Pyruvate + Thioredoxin disulfide (R03105, EC 2.8.1.2). Catalysed by thiosulfate/3-mercaptopyruvate sulfurtransferase: G8758_05675.
Pyruvate <=> Acetate. Pyruvate + Ubiquinone + H2O <=> Acetate + Ubiquinol + CO2 (R03145, EC 1.2.5.1). Catalysed by pyruvate dehydrogenase (quinone): poxB (G8758_16590).
L-Cysteine + [Enzyme]-cysteine <=> [Enzyme]-S-sulfanylcysteine. [Enzyme]-cysteine + L-Cysteine <=> [Enzyme]-S-sulfanylcysteine + L-Alanine (R07460, EC 2.8.1.7). Catalysed by cysteine desulfurase: G8758_07915, G8758_08730.
3-Sulfino-L-alanine <=> Hypotaurine. 3-Sulfino-L-alanine <=> Hypotaurine + CO2 (R02466, EC 4.1.1.15). Catalysed by glutamate decarboxylase: G8758_11510.
Taurine <=> L-Cysteate. L-Cysteate <=> Taurine + CO2 (R01682, EC 4.1.1.15). Catalysed by glutamate decarboxylase: G8758_11510.
Taurine <=> Sulfoacetaldehyde. Taurine + 2-Oxoglutarate <=> Sulfoacetaldehyde + L-Glutamate (R01684, EC 2.6.1.55). Catalysed by taurine---2-oxoglutarate transaminase: G8758_14560.
Phosphoenolpyruvate <=> Pyruvate. Nucleoside triphosphate + Pyruvate <=> NDP + Phosphoenolpyruvate (R02320, EC 2.7.1.40). Catalysed by pyruvate kinase: pyk.
2-Oxoglutarate <=> Succinyl-CoA. 2-Oxoglutarate + CoA + NAD+ <=> Succinyl-CoA + CO2 + NADH + H+ (R08549, EC 1.2.1.105). Catalysed by dihydrolipoyl dehydrogenase: lpdA; multifunctional 2-oxoglutarate metabolism enzyme: G8758_08355.
D-Glutamate <=> D-Glutamine. D-Glutamine + H2O <=> D-Glutamate + Ammonia (R01579, EC 3.5.1.2). Catalysed by phosphoribosylformylglycinamidine synthase subunit PurQ / glutaminase: purQ.
2-Methylprop-2-enoyl-CoA <=> (S)-3-Hydroxyisobutyryl-CoA. 2-Methylprop-2-enoyl-CoA + H2O <=> (S)-3-Hydroxyisobutyryl-CoA (R04224, EC 4.2.1.17). Catalysed by enoyl-CoA hydratase: G8758_15755.
(S)-Methylmalonate semialdehyde <=> Propanoyl-CoA. (S)-Methylmalonate semialdehyde + CoA + NAD+ <=> Propanoyl-CoA + CO2 + NADH + H+ (R00935, EC 1.2.1.27). Catalysed by malonate-semialdehyde dehydrogenase (acetylating) / methylmalonate-semialdehyde dehydrogenase: G8758_14555.
(S)-Methylmalonate semialdehyde <=> L-3-Aminoisobutanoate. L-3-Aminoisobutanoate + 2-Oxoglutarate <=> (S)-Methylmalonate semialdehyde + L-Glutamate (R04188, EC 2.6.1.22). Catalysed by 4-aminobutyrate aminotransferase / (S)-3-amino-2-methylpropionate transaminase / 5-aminovalerate transaminase: gabT.
2-Methylpropanoyl-CoA <=> [Dihydrolipoyllysine-residue (2-methylpropanoyl)transferase] S-(2-methylpropanoyl)dihydrolipoyllysine. 2-Methylpropanoyl-CoA + Enzyme N6-(dihydrolipoyl)lysine <=> CoA + [Dihydrolipoyllysine-residue (2-methylpropanoyl)transferase] S-(2-methylpropanoyl)dihydrolipoyllysine (R02662, EC 2.3.1.168). Catalysed by 2-oxoisovalerate dehydrogenase E2 component (dihydrolipoyl transacylase): G8758_02480.
L-Phenylalanine <=> 2-Phenylacetamide. L-Phenylalanine + Oxygen <=> 2-Phenylacetamide + CO2 (R00698, EC 1.11.1.21). Catalysed by catalase-peroxidase: katG (G8758_10695).
4-Coumaryl alcohol <=> p-Hydroxyphenyl lignin (R04007, EC 1.11.1.21). Catalysed by catalase-peroxidase: katG.
Coniferyl alcohol <=> Guaiacyl lignin (R02596, EC 1.11.1.21). Catalysed by catalase-peroxidase: katG.
Sinapyl alcohol <=> Syringyl lignin (R03919, EC 1.11.1.21). Catalysed by catalase-peroxidase: katG.
Itaconate <=> Itaconyl-CoA. ATP + Itaconate + CoA <=> ADP + Orthophosphate + Itaconyl-CoA (R02404, EC 6.2.1.5). Catalysed by succinyl-CoA synthetase alpha subunit: sucD; succinyl-CoA synthetase beta subunit: sucC.
D-Fructose 6-phosphate <=> D-Fructose 1,6-bisphosphate. Diphosphate + D-Fructose 6-phosphate <=> Orthophosphate + D-Fructose 1,6-bisphosphate (R00764, EC 2.7.1.90). Catalysed by ATP-dependent phosphofructokinase / diphosphate-dependent phosphofructokinase: G8758_10180.
GDP <=> GTP. GTP + Pyruvate <=> GDP + Phosphoenolpyruvate (R00430, EC 2.7.1.40). Catalysed by pyruvate kinase: pyk.
Guanine <=> GMP. GMP + Diphosphate <=> Guanine + 5-Phospho-alpha-D-ribose 1-diphosphate (R01229, EC 2.4.2.8). Catalysed by hypoxanthine phosphoribosyltransferase: hpt (G8758_14240).
Xanthine <=> Xanthosine 5'-phosphate. Xanthosine 5'-phosphate + Diphosphate <=> Xanthine + 5-Phospho-alpha-D-ribose 1-diphosphate (R02142, EC 2.4.2.8). Catalysed by hypoxanthine phosphoribosyltransferase: hpt.
dGTP <=> dGMP. dGTP + H2O <=> dGMP + Diphosphate (R01855, EC 3.6.1.-). Catalysed by XTP/dITP diphosphohydrolase: rdgB (G8758_08010).
Tetrahydrofolate <=> 10-Formyltetrahydrofolate. 10-Formyltetrahydrofolate + H2O <=> Formate + Tetrahydrofolate (R00944, EC 3.5.1.10). Catalysed by formyltetrahydrofolate deformylase: purU (G8758_00930), purU (G8758_07165), purU (G8758_07245).
Tetrahydrofolate <=> 10-Formyltetrahydrofolate. L-Methionyl-tRNA + 10-Formyltetrahydrofolate <=> Tetrahydrofolate + N-Formylmethionyl-tRNA (R03940, EC 2.1.2.9). Catalysed by methionyl-tRNA formyltransferase: fmt (G8758_05615).
Tetrahydrofolate <=> 5,10-Methenyltetrahydrofolate. 5'-Phosphoribosylglycinamide + 5,10-Methenyltetrahydrofolate + H2O <=> 5'-Phosphoribosyl-N-formylglycinamide + Tetrahydrofolate (R04326, EC 2.1.2.2). Catalysed by phosphoribosylglycinamide formyltransferase 1: G8758_00800.
Thiosulfate <=> Sulfite. Thiosulfate + Cyanide ion <=> Sulfite + Thiocyanate (R01931, EC 2.8.1.1). Catalysed by thiosulfate/3-mercaptopyruvate sulfurtransferase: G8758_05675.
Adenylyl sulfate <=> P1,P4-Bis(5'-adenosyl)tetraphosphate. Adenylyl sulfate + ATP <=> Sulfate + P1,P4-Bis(5'-adenosyl)tetraphosphate (R01618, EC 2.7.7.53). Catalysed by ATP adenylyltransferase: G8758_04530.
P1,P4-Bis(5'-adenosyl)tetraphosphate <=> ADP. ADP + ATP <=> Orthophosphate + P1,P4-Bis(5'-adenosyl)tetraphosphate (R00126, EC 2.7.7.53). Catalysed by ATP adenylyltransferase: G8758_04530.
dATP <=> dADP. dATP + Pyruvate <=> dADP + Phosphoenolpyruvate (R01138, EC 2.7.1.40). Catalysed by pyruvate kinase: pyk.
dADP <=> dAMP. ATP + dAMP <=> ADP + dADP (R01547, EC 2.7.4.3). Catalysed by adenylate kinase: G8758_09920.
Deoxyadenosine <=> Deoxyinosine. Deoxyadenosine + H2O <=> Deoxyinosine + Ammonia (R02556, EC 3.5.4.4). Catalysed by adenosine deaminase: G8758_01080.
IMP <=> Hypoxanthine. IMP + Diphosphate <=> Hypoxanthine + 5-Phospho-alpha-D-ribose 1-diphosphate (R01132, EC 2.4.2.8). Catalysed by hypoxanthine phosphoribosyltransferase: hpt.
Dimethylallyl diphosphate <=> tRNA containing 6-isopentenyladenosine. Dimethylallyl diphosphate + tRNA adenine <=> Diphosphate + tRNA containing 6-isopentenyladenosine (R01122, EC 2.5.1.75). Catalysed by tRNA dimethylallyltransferase: miaA (G8758_02770).
3-Methyl-2-oxobutanoic acid <=> [Dihydrolipoyllysine-residue (2-methylpropanoyl)transferase] S-(2-methylpropanoyl)dihydrolipoyllysine. 3-Methyl-2-oxobutanoic acid + Enzyme N6-(lipoyl)lysine <=> [Dihydrolipoyllysine-residue (2-methylpropanoyl)transferase] S-(2-methylpropanoyl)dihydrolipoyllysine + CO2 (R01701, EC 1.2.4.4). Catalysed by 2-oxoisovalerate dehydrogenase E1 component subunit alpha: pdhA; 2-oxoisovalerate dehydrogenase E1 component subunit beta: G8758_02475, G8758_13455.
2-Oxobutanoate <=> 2-(alpha-Hydroxypropyl)thiamine diphosphate. 2-Oxobutanoate + Thiamin diphosphate <=> 2-(alpha-Hydroxypropyl)thiamine diphosphate + CO2 (R10996, EC 1.2.4.4). Catalysed by 2-oxoisovalerate dehydrogenase E1 component subunit alpha: pdhA; 2-oxoisovalerate dehydrogenase E1 component subunit beta: G8758_02475, G8758_13455.
2-(alpha-Hydroxypropyl)thiamine diphosphate <=> Enzyme N6-(S-propyldihydrolipoyl)lysine. 2-(alpha-Hydroxypropyl)thiamine diphosphate + Enzyme N6-(lipoyl)lysine <=> Enzyme N6-(S-propyldihydrolipoyl)lysine + Thiamin diphosphate (R10997, EC 1.2.4.4). Catalysed by 2-oxoisovalerate dehydrogenase E1 component subunit alpha: pdhA; 2-oxoisovalerate dehydrogenase E1 component subunit beta: G8758_02475, G8758_13455.
